Glyoxylate and dicarboxylate metabolism in Streptococcus agalactiae MRI Z1 219
Subsystem of AGORA2 Streptococcus agalactiae MRI Z1 219, a genome-scale metabolic model of Streptococcus agalactiae MRI Z1 219, version 2.01. It holds 6 reactions and 9 genes.

1. 3-Ethylmalate glyoxylate-lyase (CoA-butanoylating)
   3-Ethylmalate + CoA + H+ <-> Butanoyl-CoA + glyoxylate + H2O  (cytosol)
   Genes: WP_000586353.1

2. Glyoxylate Oxidase
   glyoxylate + H2O + NAD+ -> 2 H+ + NADH + oxalate(2-)  (cytosol)
   Genes: WP_000323650.1

3. Glycolate dehydrogenase (NAD), EC 1.1.1.26
   glyoxylate + H+ + NADH -> glycolate + NAD+  (cytosol)
   Genes: (SAG0167_RS114265 and SAG0167_RS114265) or SAG0167_RS114265

4. Glycolate Dehydrogenase (NADP), EC 1.1.1.79
   glyoxylate + H+ + NADPH -> glycolate + NADP+  (cytosol)
   Genes: SAG0167_RS114265 and SAG0167_RS114265

5. Glycoaldehyde:CO2 ligase, EC 4.1.1.40
   CO2 + glycolaldehyde -> H+ + 3-hydroxypyruvate  (cytosol)
   Genes: SAG0167_RS116215 or QOR44_RS02390 [WP_000660666.1]

6. hydroxypyruvate isomerase, EC 5.3.1.22
   3-hydroxypyruvate <-> 2-Hydroxy-3-oxopropanoate  (cytosol)
   Genes: WP_000686152.1 or WP_000974604.1 or WP_017649750.1 or lacA [WP_000152527.1]

Genes: WP_000586353.1, SAG0167_RS116215, QOR44_RS02390, WP_000323650.1, SAG0167_RS114265, WP_000686152.1, WP_000974604.1, WP_017649750.1, lacA